One subsystem of ecModel_batch_improved (Yeast-Species-GEMs, ec_yHMPu5000034710_Kluyveromyces_dobzhanskii_GEM), a genome-scale metabolic model of an organism that the file does not name: 117 reactions and 44 genes.

1. 3-methyl-2-oxobutanoate decarboxylase, EC 4.1.1.-, 4.1.1.1, 4.1.1.43, 4.1.1.74
   3-methyl-2-oxobutanoate + H+ -> CO2 + isobutyraldehyde  (cytoplasm)
   Genes: A0A0A8L9G3_9SACH

2. aldehyde dehydrogenase (isobutyl alcohol, NADP), EC 1.1.1.2
   H+ + isobutyraldehyde + NADPH -> isobutanol + NADP(+)  (cytoplasm)
   Genes: A0A0A8LA43_9SACH

3. aldehyde dehydrogenase (acetaldehyde, NADP), EC 1.2.1.4
   acetaldehyde + H2O + NADP(+) -> acetate + 2 H+ + NADPH  (cytoplasm)
   Genes: A0A0A8L867_9SACH or A0A0A8L498_9SACH or A0A0A8L7U3_9SACH

4. acetyl-CoA synthetase (arm)
   acetate + ATP + CoA -> pmet_r_0112  (cytoplasm)
   Genes: A0A0A8L845_9SACH or A0A0A8L7A8_9SACH

5. acetyl-CoA synthetase (No1)
   pmet_r_0112 + 4.1708e-06 prot_A0A0A8L845 -> acetyl-CoA + AMP + diphosphate  (cytoplasm)
   Genes: A0A0A8L845_9SACH

6. acetyl-CoA synthetase (No2)
   pmet_r_0112 + 4.1708e-06 prot_A0A0A8L7A8 -> acetyl-CoA + AMP + diphosphate  (cytoplasm)
   Genes: A0A0A8L7A8_9SACH

7. aldehyde dehydrogenase (indole-3-acetaldehyde, NADP), EC 1.2.1.4
   H2O + indol-3-ylacetaldehyde + NADP(+) -> 2 H+ + indole-3-acetate + NADPH  (cytoplasm)
   Genes: A0A0A8L867_9SACH or A0A0A8L498_9SACH or A0A0A8L7U3_9SACH

8. aldehyde dehydrogenase (isobutyl alcohol, NAD) (arm)
   H+ + isobutyraldehyde + NADH -> pmet_r_0182  (cytoplasm)
   Genes: A0A0A8L6F5_9SACH or A0A0A8LDF2_9SACH or A0A0A8LDF2_9SACH or A0A0A8LCQ6_9SACH or A0A0A8LDF2_9SACH

9. aldehyde dehydrogenase (isobutyl alcohol, NAD) (No1)
   8.0515e-06 prot_A0A0A8L6F5 + pmet_r_0182 -> isobutanol + NAD  (cytoplasm)
   Genes: A0A0A8L6F5_9SACH

10. aldehyde dehydrogenase (isobutyl alcohol, NAD) (No2)
   8.0515e-06 prot_A0A0A8LDF2 + pmet_r_0182 -> isobutanol + NAD  (cytoplasm)
   Genes: A0A0A8LDF2_9SACH

11. aldehyde dehydrogenase (isobutyl alcohol, NAD) (No3)
   8.0515e-06 prot_A0A0A8LCQ6 + pmet_r_0182 -> isobutanol + NAD  (cytoplasm)
   Genes: A0A0A8LDF2_9SACH

12. 3-methyl-2-oxopentanoate decarboxylase, EC 4.1.1.-, 4.1.1.1, 4.1.1.43, 4.1.1.74
   (S)-3-methyl-2-oxopentanoate + H+ -> 2-methylbutanal + CO2  (cytoplasm)
   Genes: A0A0A8L9G3_9SACH

13. aldehyde dehydrogenase (2-methylbutanol, NADP), EC 1.1.1.-, 1.1.1.2
   2-methylbutanal + H+ + NADPH -> 2-methylbutanol + NADP(+)  (cytoplasm)
   Genes: A0A0A8L669_9SACH or A0A0A8L843_9SACH or A0A0A8LA43_9SACH

14. aldehyde dehydrogenase (2-methylbutanol, NAD) (arm)
   2-methylbutanal + H+ + NADH -> pmet_r_0166  (cytoplasm)
   Genes: A0A0A8L6F5_9SACH or A0A0A8LDF2_9SACH or A0A0A8LDF2_9SACH or A0A0A8LCQ6_9SACH or A0A0A8LDF2_9SACH

15. aldehyde dehydrogenase (2-methylbutanol, NAD) (No1)
   pmet_r_0166 + 8.0515e-06 prot_A0A0A8L6F5 -> 2-methylbutanol + NAD  (cytoplasm)
   Genes: A0A0A8L6F5_9SACH

16. aldehyde dehydrogenase (2-methylbutanol, NAD) (No2)
   pmet_r_0166 + 8.0515e-06 prot_A0A0A8LDF2 -> 2-methylbutanol + NAD  (cytoplasm)
   Genes: A0A0A8LDF2_9SACH

17. aldehyde dehydrogenase (2-methylbutanol, NAD) (No3)
   pmet_r_0166 + 8.0515e-06 prot_A0A0A8LCQ6 -> 2-methylbutanol + NAD  (cytoplasm)
   Genes: A0A0A8LDF2_9SACH

18. 4-methyl-2-oxopentanoate decarboxylase, EC 4.1.1.-
   4-methyl-2-oxopentanoate + H+ -> 3-methylbutanal + CO2  (cytoplasm)
   Genes: A0A0A8L9G3_9SACH

19. aldehyde dehydrogenase (isoamyl alcohol, NADP), EC 1.1.1.2
   3-methylbutanal + H+ + NADPH -> isoamylol + NADP(+)  (cytoplasm)
   Genes: A0A0A8LA43_9SACH

20. aldehyde dehydrogenase (isoamyl alcohol, NAD) (arm)
   3-methylbutanal + H+ + NADH -> pmet_r_0179  (cytoplasm)
   Genes: A0A0A8L6F5_9SACH or A0A0A8LDF2_9SACH or A0A0A8LDF2_9SACH or A0A0A8LCQ6_9SACH or A0A0A8LDF2_9SACH

21. aldehyde dehydrogenase (isoamyl alcohol, NAD) (No1)
   8.0515e-06 prot_A0A0A8L6F5 + pmet_r_0179 -> isoamylol + NAD  (cytoplasm)
   Genes: A0A0A8L6F5_9SACH

22. aldehyde dehydrogenase (isoamyl alcohol, NAD) (No2)
   8.0515e-06 prot_A0A0A8LDF2 + pmet_r_0179 -> isoamylol + NAD  (cytoplasm)
   Genes: A0A0A8LDF2_9SACH

23. aldehyde dehydrogenase (isoamyl alcohol, NAD) (No3)
   8.0515e-06 prot_A0A0A8LCQ6 + pmet_r_0179 -> isoamylol + NAD  (cytoplasm)
   Genes: A0A0A8LDF2_9SACH

24. mitochondrial alcohol dehydrogenase, EC 1.1.1.1
   acetaldehyde + H+ + NADH -> ethanol + NAD  (mitochondrion)
   Genes: A0A0A8LDF2_9SACH or A0A0A8LDF2_9SACH or A0A0A8LCQ6_9SACH or A0A0A8LDF2_9SACH

25. aldehyde dehydrogenase (2-methylbutanol, NAD), EC 1.1.1.1
   2-methylbutanal + H+ + NADH -> 2-methylbutanol + NAD  (mitochondrion)
   Genes: A0A0A8LDF2_9SACH or A0A0A8LDF2_9SACH or A0A0A8LCQ6_9SACH or A0A0A8LDF2_9SACH

26. aldehyde dehydrogenase (2-phenylethanol, NAD), EC 1.1.1.1
   H+ + NADH + phenylacetaldehyde -> 2-phenylethanol + NAD  (mitochondrion)
   Genes: A0A0A8LDF2_9SACH or A0A0A8LDF2_9SACH or A0A0A8LCQ6_9SACH or A0A0A8LDF2_9SACH

27. aldehyde dehydrogenase (2-phenylethanol, NADP), EC 1.1.1.2
   H+ + NADPH + phenylacetaldehyde -> 2-phenylethanol + NADP(+)  (cytoplasm)
   Genes: A0A0A8LA43_9SACH

28. aldehyde dehydrogenase (3-aminopropanal, NAD), EC 1.2.1.3
   3-aminopropanal + H2O + NAD -> beta-alanine + 2 H+ + NADH  (cytoplasm)
   Genes: A0A0A8L4D1_9SACH or A0A0A8LAI3_9SACH or A0A0A8L6H4_9SACH

29. aldehyde dehydrogenase (acetylaldehyde, NAD), EC 1.2.1.5
   acetaldehyde + H2O + NAD -> acetate + 2 H+ + NADH  (mitochondrion)
   Genes: A0A0A8L867_9SACH or A0A0A8L498_9SACH or A0A0A8L7U3_9SACH

30. acetyl-CoA synthetase (arm)
   acetate + ATP + CoA -> pmet_r_0113  (mitochondrion)
   Genes: A0A0A8L845_9SACH or A0A0A8L7A8_9SACH

31. acetyl-CoA synthetase (No1)
   4.1708e-06 prot_A0A0A8L845 [cytoplasm] + pmet_r_0113 [mitochondrion] -> acetyl-CoA [mitochondrion] + AMP [mitochondrion] + diphosphate [mitochondrion]
   Genes: A0A0A8L845_9SACH

32. acetyl-CoA synthetase (No2)
   4.1708e-06 prot_A0A0A8L7A8 [cytoplasm] + pmet_r_0113 [mitochondrion] -> acetyl-CoA [mitochondrion] + AMP [mitochondrion] + diphosphate [mitochondrion]
   Genes: A0A0A8L7A8_9SACH

33. aldehyde dehydrogenase (acetylaldehyde, NADP), EC 1.2.1.5
   acetaldehyde + H2O + NADP(+) -> acetate + 2 H+ + NADPH  (mitochondrion)
   Genes: A0A0A8L867_9SACH or A0A0A8L498_9SACH or A0A0A8L7U3_9SACH

34. aldehyde dehydrogenase (indole-3-acetaldehyde, NAD), EC 1.2.1.5
   H2O + indol-3-ylacetaldehyde + NAD -> 2 H+ + indole-3-acetate + NADH  (mitochondrion)
   Genes: A0A0A8L867_9SACH or A0A0A8L498_9SACH or A0A0A8L7U3_9SACH

35. aldehyde dehydrogenase (indole-3-acetaldehyde, NADP), EC 1.2.1.5
   H2O + indol-3-ylacetaldehyde + NADP(+) -> 2 H+ + indole-3-acetate + NADPH  (mitochondrion)
   Genes: A0A0A8L867_9SACH or A0A0A8L498_9SACH or A0A0A8L7U3_9SACH

36. aldehyde dehydrogenase (isoamyl alcohol, NAD), EC 1.1.1.1
   3-methylbutanal + H+ + NADH -> isoamylol + NAD  (mitochondrion)
   Genes: A0A0A8LDF2_9SACH or A0A0A8LDF2_9SACH or A0A0A8LCQ6_9SACH or A0A0A8LDF2_9SACH

37. aldehyde dehydrogenase (isobutyl alcohol, NAD), EC 1.1.1.1
   H+ + isobutyraldehyde + NADH -> isobutanol + NAD  (mitochondrion)
   Genes: A0A0A8LDF2_9SACH or A0A0A8LDF2_9SACH or A0A0A8LCQ6_9SACH or A0A0A8LDF2_9SACH

38. aldehyde dehydrogenase (phenylacetaldehyde, NAD), EC 1.2.1.3
   H2O + NAD + phenylacetaldehyde -> 2 H+ + NADH + phenylacetic acid  (cytoplasm)
   Genes: A0A0A8L4D1_9SACH or A0A0A8L6H4_9SACH

39. aldehyde dehydrogenase (tryptophol, NAD), EC 1.1.1.1
   H+ + indol-3-ylacetaldehyde + NADH -> NAD + tryptophol  (mitochondrion)
   Genes: A0A0A8LDF2_9SACH or A0A0A8LDF2_9SACH or A0A0A8LCQ6_9SACH or A0A0A8LDF2_9SACH

40. Aminobutyraldehyde dehydrogenase, EC 1.2.1.5
   4-aminobutanal + H2O + NAD -> gamma-aminobutyrate + 2 H+ + NADH  (mitochondrion)
   Genes: A0A0A8L867_9SACH or A0A0A8L498_9SACH or A0A0A8L7U3_9SACH

41. indole-3-pyruvate decarboxylase, EC 4.1.1.-, 4.1.1.1, 4.1.1.43, 4.1.1.74
   H+ + indole-3-pyruvate -> CO2 + indol-3-ylacetaldehyde  (cytoplasm)
   Genes: A0A0A8L9G3_9SACH

42. aldehyde dehydrogenase (tryptophol, NAD) (arm)
   H+ + indol-3-ylacetaldehyde + NADH -> pmet_r_0186  (cytoplasm)
   Genes: A0A0A8L6F5_9SACH or A0A0A8LDF2_9SACH or A0A0A8LDF2_9SACH or A0A0A8LCQ6_9SACH or A0A0A8LDF2_9SACH

43. aldehyde dehydrogenase (tryptophol, NAD) (No1)
   8.0515e-06 prot_A0A0A8L6F5 + pmet_r_0186 -> NAD + tryptophol  (cytoplasm)
   Genes: A0A0A8L6F5_9SACH

44. aldehyde dehydrogenase (tryptophol, NAD) (No2)
   8.0515e-06 prot_A0A0A8LDF2 + pmet_r_0186 -> NAD + tryptophol  (cytoplasm)
   Genes: A0A0A8LDF2_9SACH

45. aldehyde dehydrogenase (tryptophol, NAD) (No3)
   8.0515e-06 prot_A0A0A8LCQ6 + pmet_r_0186 -> NAD + tryptophol  (cytoplasm)
   Genes: A0A0A8LDF2_9SACH

46. phosphoenolpyruvate carboxykinase, EC 4.1.1.49
   ATP + oxaloacetate -> ADP + CO2 + phosphoenolpyruvate  (cytoplasm)
   Genes: A0A0A8L0L8_9SACH

47. enolase (reversible), EC 4.2.1.11
   H2O + phosphoenolpyruvate -> 2-phospho-D-glyceric acid  (cytoplasm)
   Genes: A0A0A8L0Z1_9SACH

48. enolase, EC 4.2.1.11
   2-phospho-D-glyceric acid -> H2O + phosphoenolpyruvate  (cytoplasm)
   Genes: A0A0A8L0Z1_9SACH

49. pyruvate kinase (No1)
   ADP + H+ + phosphoenolpyruvate + 1.1973e-06 prot_A0A0A8LDP4 -> ATP + pyruvate  (cytoplasm)
   Genes: A0A0A8LDP4_9SACH

50. pyruvate decarboxylase, EC 4.1.1.-, 4.1.1.1, 4.1.1.43, 4.1.1.74
   H+ + pyruvate -> acetaldehyde + CO2  (cytoplasm)
   Genes: A0A0A8L9G3_9SACH

51. acetaldehyde condensation, EC 4.1.1.-, 4.1.1.1, 4.1.1.43, 4.1.1.74
   2 acetaldehyde -> (R)-acetoin  (cytoplasm)
   Genes: A0A0A8L9G3_9SACH

52. pyruvate decarboxylase (acetoin-forming), EC 4.1.1.-, 4.1.1.1, 4.1.1.43, 4.1.1.74
   acetaldehyde + H+ + pyruvate -> (R)-acetoin + CO2  (cytoplasm)
   Genes: A0A0A8L9G3_9SACH

53. alcohol dehydrogenase, (acetaldehyde to ethanol), EC 1.1.1.1
   acetaldehyde + H+ + NADH -> ethanol + NAD  (cytoplasm)
   Genes: A0A0A8LDF2_9SACH or A0A0A8LDF2_9SACH or A0A0A8LCQ6_9SACH or A0A0A8LDF2_9SACH

54. alcohol dehydrogenase (ethanol to acetaldehyde), EC 1.1.1.1
   ethanol + NAD -> acetaldehyde + H+ + NADH  (cytoplasm)
   Genes: A0A0A8LDF2_9SACH or A0A0A8LDF2_9SACH or A0A0A8LCQ6_9SACH or A0A0A8LDF2_9SACH

55. acetaldehyde dehydrogenase, EC 1.2.1.3
   acetaldehyde + H2O + NAD -> acetate + H+ + NADH  (cytoplasm)
   Genes: A0A0A8L4D1_9SACH or A0A0A8LAI3_9SACH or A0A0A8L867_9SACH or A0A0A8L498_9SACH or A0A0A8L6H4_9SACH or A0A0A8L7U3_9SACH

56. phosphoglycerate mutase (reversible) (arm)
   2-phospho-D-glyceric acid -> pmet_r_0893_REV  (cytoplasm)
   Genes: A0A0A8L452_9SACH or A0A0A8L780_9SACH

57. phosphoglycerate mutase (reversible) (No1)
   5.2411e-07 prot_A0A0A8L452 + pmet_r_0893_REV -> 3-phosphonato-D-glycerate(3-)  (cytoplasm)
   Genes: A0A0A8L452_9SACH

58. phosphoglycerate mutase (arm)
   3-phosphonato-D-glycerate(3-) -> pmet_r_0893  (cytoplasm)
   Genes: A0A0A8L452_9SACH or A0A0A8L780_9SACH

59. phosphoglycerate mutase (No1)
   pmet_r_0893 + 5.2411e-07 prot_A0A0A8L452 -> 2-phospho-D-glyceric acid  (cytoplasm)
   Genes: A0A0A8L452_9SACH

60. phosphoglycerate mutase (No2)
   5.2411e-07 prot_A0A0A8L780 + pmet_r_0893 -> 2-phospho-D-glyceric acid  (cytoplasm)
   Genes: A0A0A8L780_9SACH

61. phosphoglycerate kinase (reversible) (No1)
   3-phosphonato-D-glycerate(3-) + ATP + 7.8468e-07 prot_A0A0A8KZH6 -> 1,3-bisphospho-D-glycerate + ADP  (cytoplasm)
   Genes: A0A0A8KZH6_9SACH

62. diphosphoglyceromutase (No1)
   1,3-bisphospho-D-glycerate + 5.2411e-07 prot_A0A0A8L780 -> 2,3-bisphospho-D-glyceric acid + H+  (cytoplasm)
   Genes: A0A0A8L780_9SACH

63. diphosphoglyceromutase (reversible) (No1)
   2,3-bisphospho-D-glyceric acid + H+ + 5.2411e-07 prot_A0A0A8L780 -> 1,3-bisphospho-D-glycerate  (cytoplasm)
   Genes: A0A0A8L780_9SACH

64. phosphoglycerate kinase (No1)
   1,3-bisphospho-D-glycerate + ADP + 2.8842e-07 prot_A0A0A8KZH6 -> 3-phosphonato-D-glycerate(3-) + ATP  (cytoplasm)
   Genes: A0A0A8KZH6_9SACH

65. glyceraldehyde-3-phosphate dehydrogenase (reversible) (No1)
   1,3-bisphospho-D-glycerate + H+ + NADH + 3.7742e-06 prot_A0A0A8LBQ8 -> glyceraldehyde 3-phosphate + NAD + phosphate  (cytoplasm)
   Genes: A0A0A8LBQ8_9SACH

66. glyceraldehyde-3-phosphate dehydrogenase (No1)
   glyceraldehyde 3-phosphate + NAD + phosphate + 9.5785e-06 prot_A0A0A8LBQ8 -> 1,3-bisphospho-D-glycerate + H+ + NADH  (cytoplasm)
   Genes: A0A0A8LBQ8_9SACH

67. fructose-bisphosphate aldolase (reversible) (No1)
   dihydroxyacetone phosphate + glyceraldehyde 3-phosphate + 0.13889 prot_A0A0A8L633 -> D-fructose 1,6-bisphosphate  (cytoplasm)
   Genes: A0A0A8L633_9SACH

68. fructose-bisphosphatase, EC 3.1.3.11
   D-fructose 1,6-bisphosphate + H2O -> D-fructose 6-phosphate + phosphate  (cytoplasm)
   Genes: A0A0A8L508_9SACH

69. phosphofructokinase (arm)
   ATP + D-fructose 6-phosphate -> pmet_r_0886  (cytoplasm)
   Genes: A0A0A8LB58_9SACH or A0A0A8LBX4_9SACH

70. phosphofructokinase (No1)
   pmet_r_0886 + 7.7809e-07 prot_A0A0A8LB58 -> ADP + D-fructose 1,6-bisphosphate + H+  (cytoplasm)
   Genes: A0A0A8LB58_9SACH

71. fructose-bisphosphate aldolase (No1)
   D-fructose 1,6-bisphosphate + 4.3066e-06 prot_A0A0A8L633 -> dihydroxyacetone phosphate + glyceraldehyde 3-phosphate  (cytoplasm)
   Genes: A0A0A8L633_9SACH

72. triose-phosphate isomerase (No1)
   dihydroxyacetone phosphate + 5.5556e-07 prot_A0A0A8LD68 -> glyceraldehyde 3-phosphate  (cytoplasm)
   Genes: A0A0A8LD68_9SACH

73. triose-phosphate isomerase (reversible) (No1)
   glyceraldehyde 3-phosphate + 1.6633e-08 prot_A0A0A8LD68 -> dihydroxyacetone phosphate  (cytoplasm)
   Genes: A0A0A8LD68_9SACH

74. D-fructose 1-phosphate D-glyceraldehyde-3-phosphate-lyase (reversible) (No1)
   D-glyceraldehyde + dihydroxyacetone phosphate + 0.13889 prot_A0A0A8L633 -> D-fructose 1-phosphate  (cytoplasm)
   Genes: A0A0A8L633_9SACH

75. D-fructose 1-phosphate D-glyceraldehyde-3-phosphate-lyase (No1)
   D-fructose 1-phosphate + 4.5687e-05 prot_A0A0A8L633 -> D-glyceraldehyde + dihydroxyacetone phosphate  (cytoplasm)
   Genes: A0A0A8L633_9SACH

76. sedoheptulose 1,7-bisphosphate D-glyceraldehyde-3-phosphate-lyase (reversible) (No1)
   D-erythrose 4-phosphate + dihydroxyacetone phosphate + 0.13889 prot_A0A0A8L633 -> sedoheptulose 1,7-bisphosphate  (cytoplasm)
   Genes: A0A0A8L633_9SACH

77. sedoheptulose bisphosphatase, EC 3.1.3.37
   sedoheptulose 1,7-bisphosphate -> phosphate + sedoheptulose 7-phosphate  (cytoplasm)
   Genes: A0A0A8L9J1_9SACH

78. phosphofructokinase (s7p) (arm)
   ATP + sedoheptulose 7-phosphate -> pmet_r_0887  (cytoplasm)
   Genes: A0A0A8LB58_9SACH or A0A0A8LBX4_9SACH

79. phosphofructokinase (s7p) (No1)
   7.7809e-07 prot_A0A0A8LB58 + pmet_r_0887 -> ADP + H+ + sedoheptulose 1,7-bisphosphate  (cytoplasm)
   Genes: A0A0A8LB58_9SACH

80. sedoheptulose 1,7-bisphosphate D-glyceraldehyde-3-phosphate-lyase (No1)
   sedoheptulose 1,7-bisphosphate + 0.092593 prot_A0A0A8L633 -> D-erythrose 4-phosphate + dihydroxyacetone phosphate  (cytoplasm)
   Genes: A0A0A8L633_9SACH

81. phosphofructokinase (s7p) (No2)
   7.7809e-07 prot_A0A0A8LBX4 + pmet_r_0887 -> ADP + H+ + sedoheptulose 1,7-bisphosphate  (cytoplasm)
   Genes: A0A0A8LBX4_9SACH

82. phosphofructokinase (No2)
   pmet_r_0886 + 7.7809e-07 prot_A0A0A8LBX4 -> ADP + D-fructose 1,6-bisphosphate + H+  (cytoplasm)
   Genes: A0A0A8LBX4_9SACH

83. glucose-6-phosphate isomerase (reversible) (No1)
   D-fructose 6-phosphate + 4.2735e-07 prot_A0A0A8L8B4 -> D-glucose 6-phosphate  (cytoplasm)
   Genes: A0A0A8L8B4_9SACH

84. phosphoglucomutase, EC 5.4.2.2
   D-glucose 6-phosphate -> D-glucose 1-phosphate  (cytoplasm)
   Genes: A0A0A8LCM3_9SACH

85. phosphoglucomutase (reversible), EC 5.4.2.2
   D-glucose 1-phosphate -> D-glucose 6-phosphate  (cytoplasm)
   Genes: A0A0A8LCM3_9SACH

86. glucose-6-phosphate isomerase (No1)
   D-glucose 6-phosphate + 2.7778e-07 prot_A0A0A8L8B4 -> D-fructose 6-phosphate  (cytoplasm)
   Genes: A0A0A8L8B4_9SACH

87. phosphoglycerate mutase (reversible) (No2)
   5.2411e-07 prot_A0A0A8L780 + pmet_r_0893_REV -> 3-phosphonato-D-glycerate(3-)  (cytoplasm)
   Genes: A0A0A8L780_9SACH

88. acetyl-CoA synthetase nuclear (arm)
   acetate + ATP + CoA -> pmet_r_0114  (nucleus)
   Genes: A0A0A8L845_9SACH or A0A0A8L7A8_9SACH

89. acetyl-CoA synthetase nuclear (No1)
   4.1708e-06 prot_A0A0A8L845 [cytoplasm] + pmet_r_0114 [nucleus] -> acetyl-CoA [nucleus] + AMP [nucleus] + diphosphate [nucleus]
   Genes: A0A0A8L845_9SACH

90. acetyl-CoA synthetase nuclear (No2)
   4.1708e-06 prot_A0A0A8L7A8 [cytoplasm] + pmet_r_0114 [nucleus] -> acetyl-CoA [nucleus] + AMP [nucleus] + diphosphate [nucleus]
   Genes: A0A0A8L7A8_9SACH

91. aldehyde dehydrogenase (2-phenylethanol, NAD) (arm)
   H+ + NADH + phenylacetaldehyde -> pmet_r_0169  (cytoplasm)
   Genes: A0A0A8L6F5_9SACH or A0A0A8LDF2_9SACH or A0A0A8LDF2_9SACH or A0A0A8LCQ6_9SACH or A0A0A8LDF2_9SACH

92. aldehyde dehydrogenase (2-phenylethanol, NAD) (No1)
   8.0515e-06 prot_A0A0A8L6F5 + pmet_r_0169 -> 2-phenylethanol + NAD  (cytoplasm)
   Genes: A0A0A8L6F5_9SACH

93. aldehyde dehydrogenase (2-phenylethanol, NAD) (No2)
   8.0515e-06 prot_A0A0A8LDF2 + pmet_r_0169 -> 2-phenylethanol + NAD  (cytoplasm)
   Genes: A0A0A8LDF2_9SACH

94. aldehyde dehydrogenase (2-phenylethanol, NAD) (No3)
   8.0515e-06 prot_A0A0A8LCQ6 + pmet_r_0169 -> 2-phenylethanol + NAD  (cytoplasm)
   Genes: A0A0A8LDF2_9SACH

95. formaldehyde dehydrogenase (No1)
   formaldehyde + glutathione + NAD + 3.1458e-06 prot_A0A0A8L6F5 -> H+ + NADH + S-formylglutathione  (cytoplasm)
   Genes: A0A0A8L6F5_9SACH

96. glycine cleavage system (No1)
   L-glycine [mitochondrion] + NAD [mitochondrion] + THF [mitochondrion] + 3.0899e-07 prot_A0A0A8L2H2 [cytoplasm] + 3.0899e-07 prot_A0A0A8L4J6 [cytoplasm] + 3.0899e-07 prot_A0A0A8L6L8 [cytoplasm] + 3.0899e-07 prot_A0A0A8L8C1 [cytoplasm] -> 5,10-methylenetetrahydrofolate [mitochondrion] + ammonium [mitochondrion] + CO2 [mitochondrion] + NADH [mitochondrion]
   Genes: A0A0A8L8C1_9SACH and A0A0A8L2H2_9SACH and A0A0A8L4J6_9SACH and A0A0A8L6L8_9SACH

97. hexokinase (D-fructose:ATP) (No1)
   ATP + D-fructose + 4.9781e-06 prot_A0A0A8L6Q3 -> ADP + D-fructose 6-phosphate + H+  (cytoplasm)
   Genes: A0A0A8L6Q3_9SACH

98. hexokinase (D-glucose:ATP) (arm)
   ATP + D-glucose -> pmet_r_0534  (cytoplasm)
   Genes: A0A0A8L3A2_9SACH or A0A0A8L6Q3_9SACH

99. hexokinase (D-glucose:ATP) (No1)
   pmet_r_0534 + 4.9781e-06 prot_A0A0A8L3A2 -> ADP + D-glucose 6-phosphate + H+  (cytoplasm)
   Genes: A0A0A8L3A2_9SACH

100. hexokinase (D-glucose:ATP) (No2)
   4.9781e-06 prot_A0A0A8L6Q3 + pmet_r_0534 -> ADP + D-glucose 6-phosphate + H+  (cytoplasm)
   Genes: A0A0A8L6Q3_9SACH

101. hexokinase (D-mannose:ATP) (No1)
   ATP + D-mannose + 4.9781e-06 prot_A0A0A8L6Q3 -> ADP + D-mannose 6-phosphate + H+  (cytoplasm)
   Genes: A0A0A8L6Q3_9SACH

102. pyruvate dehydrogenase (No1)
   CoA [mitochondrion] + NAD [mitochondrion] + pyruvate [mitochondrion] + 3.9739e-06 prot_A0A0A8L4J6 [cytoplasm] + 3.9739e-06 prot_A0A0A8L6W0 [cytoplasm] + 3.9739e-06 prot_A0A0A8LA70 [cytoplasm] + 3.9739e-06 prot_A0A0A8LAE2 [cytoplasm] + 3.9739e-06 prot_A0A0A8LBQ6 [cytoplasm] -> acetyl-CoA [mitochondrion] + CO2 [mitochondrion] + NADH [mitochondrion]
   Genes: A0A0A8LA70_9SACH and A0A0A8LAE2_9SACH and A0A0A8L4J6_9SACH and A0A0A8L6W0_9SACH and A0A0A8LBQ6_9SACH

103. tetrahydrofolate aminomethyltransferase (No1)
   5,10-methenyl-THF [mitochondrion] + H2O [mitochondrion] + 3.0899e-07 prot_A0A0A8L2H2 [cytoplasm] + 3.0899e-07 prot_A0A0A8L4J6 [cytoplasm] + 3.0899e-07 prot_A0A0A8L6L8 [cytoplasm] + 3.0899e-07 prot_A0A0A8L8C1 [cytoplasm] -> 5-formyltetrahydrofolic acid [mitochondrion] + H+ [mitochondrion]
   Genes: A0A0A8L8C1_9SACH and A0A0A8L2H2_9SACH and A0A0A8L4J6_9SACH and A0A0A8L6L8_9SACH

104. phosphopentomutase, EC 5.4.2.2, 5.4.2.7
   alpha-D-ribose 1-phosphate(2-) -> ribose-5-phosphate  (cytoplasm)
   Genes: A0A0A8LCM3_9SACH or A0A0A8L5H9_9SACH

105. phosphopentomutase (reversible), EC 5.4.2.2, 5.4.2.7
   ribose-5-phosphate -> alpha-D-ribose 1-phosphate(2-)  (cytoplasm)
   Genes: A0A0A8LCM3_9SACH or A0A0A8L5H9_9SACH

106. UDPglucose 4-epimerase, EC 5.1.3.2, 5.1.3.3
   UDP-D-glucose -> UDP-D-galactose  (cytoplasm)
   Genes: A0A0A8LBX1_9SACH

107. UDPglucose 4-epimerase (reversible), EC 5.1.3.2, 5.1.3.3
   UDP-D-galactose -> UDP-D-glucose  (cytoplasm)
   Genes: A0A0A8LBX1_9SACH

108. glycine-cleavage complex (lipoamide) (No1)
   H+ [mitochondrion] + L-glycine [mitochondrion] + lipoamide [mitochondrion] + 4.2801e-07 prot_A0A0A8L2H2 [cytoplasm] + 4.2801e-07 prot_A0A0A8L4J6 [cytoplasm] + 4.2801e-07 prot_A0A0A8L6L8 [cytoplasm] + 4.2801e-07 prot_A0A0A8L8C1 [cytoplasm] -> CO2 [mitochondrion] + S(8)-aminomethyldihydrolipoamide [mitochondrion]
   Genes: A0A0A8L8C1_9SACH and A0A0A8L2H2_9SACH and A0A0A8L4J6_9SACH and A0A0A8L6L8_9SACH

109. glycine-cleavage system (lipoamide) (No1)
   S(8)-aminomethyldihydrolipoamide [mitochondrion] + THF [mitochondrion] + 3.0899e-07 prot_A0A0A8L2H2 [cytoplasm] + 3.0899e-07 prot_A0A0A8L4J6 [cytoplasm] + 3.0899e-07 prot_A0A0A8L6L8 [cytoplasm] + 3.0899e-07 prot_A0A0A8L8C1 [cytoplasm] -> 5,10-methylenetetrahydrofolate [mitochondrion] + ammonium [mitochondrion] + dihydrolipoamide [mitochondrion]
   Genes: A0A0A8L8C1_9SACH and A0A0A8L2H2_9SACH and A0A0A8L4J6_9SACH and A0A0A8L6L8_9SACH

110. glycine-cleavage complex (lipoamide) (arm)
   dihydrolipoamide + NAD -> pmet_r_0505  (mitochondrion)
   Genes: (A0A0A8L8C1_9SACH and A0A0A8L2H2_9SACH and A0A0A8L4J6_9SACH and A0A0A8L6L8_9SACH) or (A0A0A8L705_9SACH and A0A0A8L4J6_9SACH and A0A0A8LBC2_9SACH)

111. glycine-cleavage complex (lipoamide) (No1)
   3.0899e-07 prot_A0A0A8L2H2 [cytoplasm] + 3.0899e-07 prot_A0A0A8L4J6 [cytoplasm] + 3.0899e-07 prot_A0A0A8L6L8 [cytoplasm] + 3.0899e-07 prot_A0A0A8L8C1 [cytoplasm] + pmet_r_0505 [mitochondrion] -> H+ [mitochondrion] + lipoamide [mitochondrion] + NADH [mitochondrion]
   Genes: A0A0A8L8C1_9SACH and A0A0A8L2H2_9SACH and A0A0A8L4J6_9SACH and A0A0A8L6L8_9SACH

112. oxoglutarate dehydrogenase (lipoamide) (No1)
   2-oxoglutarate [mitochondrion] + H+ [mitochondrion] + lipoamide [mitochondrion] + 4.2801e-07 prot_A0A0A8L4J6 [cytoplasm] + 4.2801e-07 prot_A0A0A8L705 [cytoplasm] + 4.2801e-07 prot_A0A0A8LBC2 [cytoplasm] -> CO2 [mitochondrion] + S(8)-succinyldihydrolipoamide [mitochondrion]
   Genes: A0A0A8L705_9SACH and A0A0A8L4J6_9SACH and A0A0A8LBC2_9SACH

113. oxoglutarate dehydrogenase (dihydrolipoamide S-succinyltransferase) (No1)
   CoA [mitochondrion] + S(8)-succinyldihydrolipoamide [mitochondrion] + 3.0899e-07 prot_A0A0A8L4J6 [cytoplasm] + 3.0899e-07 prot_A0A0A8L705 [cytoplasm] + 3.0899e-07 prot_A0A0A8LBC2 [cytoplasm] -> dihydrolipoamide [mitochondrion] + succinyl-CoA [mitochondrion]
   Genes: A0A0A8L705_9SACH and A0A0A8L4J6_9SACH and A0A0A8LBC2_9SACH

114. glycine-cleavage complex (lipoamide) (No2)
   3.0899e-07 prot_A0A0A8L4J6 [cytoplasm] + pmet_r_0505 [mitochondrion] + 3.0899e-07 prot_A0A0A8L705 [cytoplasm] + 3.0899e-07 prot_A0A0A8LBC2 [cytoplasm] -> H+ [mitochondrion] + lipoamide [mitochondrion] + NADH [mitochondrion]
   Genes: A0A0A8L705_9SACH and A0A0A8L4J6_9SACH and A0A0A8LBC2_9SACH

115. glycine-cleavage complex (lipoylprotein) (No1)
   H+ [mitochondrion] + L-glycine [mitochondrion] + lipoylprotein [mitochondrion] + 3.0899e-07 prot_A0A0A8L2H2 [cytoplasm] + 3.0899e-07 prot_A0A0A8L4J6 [cytoplasm] + 3.0899e-07 prot_A0A0A8L6L8 [cytoplasm] + 3.0899e-07 prot_A0A0A8L8C1 [cytoplasm] -> CO2 [mitochondrion] + S(8)-aminomethyldihydrolipoylprotein [mitochondrion]
   Genes: A0A0A8L8C1_9SACH and A0A0A8L2H2_9SACH and A0A0A8L4J6_9SACH and A0A0A8L6L8_9SACH

116. glycine-cleavage complex (lipoylprotein) (No1)
   S(8)-aminomethyldihydrolipoylprotein [mitochondrion] + THF [mitochondrion] + 3.0899e-07 prot_A0A0A8L2H2 [cytoplasm] + 3.0899e-07 prot_A0A0A8L4J6 [cytoplasm] + 3.0899e-07 prot_A0A0A8L6L8 [cytoplasm] + 3.0899e-07 prot_A0A0A8L8C1 [cytoplasm] -> 5,10-methylenetetrahydrofolate [mitochondrion] + ammonium [mitochondrion] + dihydrolipoylprotein [mitochondrion]
   Genes: A0A0A8L8C1_9SACH and A0A0A8L2H2_9SACH and A0A0A8L4J6_9SACH and A0A0A8L6L8_9SACH

117. glycine-cleavage complex (lipoylprotein) (No1)
   dihydrolipoylprotein [mitochondrion] + NAD [mitochondrion] + 3.0899e-07 prot_A0A0A8L2H2 [cytoplasm] + 3.0899e-07 prot_A0A0A8L4J6 [cytoplasm] + 3.0899e-07 prot_A0A0A8L6L8 [cytoplasm] + 3.0899e-07 prot_A0A0A8L8C1 [cytoplasm] -> H+ [mitochondrion] + lipoylprotein [mitochondrion] + NADH [mitochondrion]
   Genes: A0A0A8L8C1_9SACH and A0A0A8L2H2_9SACH and A0A0A8L4J6_9SACH and A0A0A8L6L8_9SACH

Genes: A0A0A8L9G3_9SACH, A0A0A8LDF2_9SACH, A0A0A8LCQ6_9SACH, A0A0A8L669_9SACH, A0A0A8L843_9SACH, A0A0A8LA43_9SACH, A0A0A8L4D1_9SACH, A0A0A8LAI3_9SACH, A0A0A8L6H4_9SACH, A0A0A8L867_9SACH, A0A0A8L498_9SACH, A0A0A8L7U3_9SACH, A0A0A8L0Z1_9SACH, A0A0A8L508_9SACH, A0A0A8L0L8_9SACH, A0A0A8LCM3_9SACH, A0A0A8L5H9_9SACH, A0A0A8LBX1_9SACH, A0A0A8L9J1_9SACH, A0A0A8L845_9SACH, A0A0A8L7A8_9SACH, A0A0A8L6F5_9SACH, A0A0A8L633_9SACH, A0A0A8L780_9SACH, A0A0A8L8B4_9SACH, A0A0A8LBQ8_9SACH, A0A0A8L8C1_9SACH, A0A0A8L2H2_9SACH, A0A0A8L4J6_9SACH, A0A0A8L6L8_9SACH, A0A0A8L705_9SACH, A0A0A8LBC2_9SACH, A0A0A8L6Q3_9SACH, A0A0A8L3A2_9SACH, A0A0A8LB58_9SACH, A0A0A8LBX4_9SACH, A0A0A8KZH6_9SACH, A0A0A8L452_9SACH, A0A0A8LA70_9SACH, A0A0A8LAE2_9SACH, A0A0A8L6W0_9SACH, A0A0A8LBQ6_9SACH, A0A0A8LDP4_9SACH, A0A0A8LD68_9SACH

Subsystem: Gluconeogenesis